AGORA2 Staphylococcus aureus M0235: Pentose and glucuronate interconversions
Organism: Staphylococcus aureus M0235
3 reactions and 3 genes.

reaction | equation | compartment | EC | gene rule | PMID
ABTOXy: L-arabinitol:NADP oxidoreductase | L-arabinitol + Nicotinamide adenine dinucleotide phosphate ⇌ L-arabinose + proton + Nicotinamide adenine dinucleotide phosphate - reduced | cytosol | 1.1.1.21 | UGI_RS10040 or UGI_RS15235 | -
RB5PE: L-ribulose-5-phosphate 3-epimerase | L-Ribulose 5-phosphate ⇌ L-Xylulose 5-phosphate | cytosol | 5.1.3.22, 5.-.-.- | 1158517.3.1705_38.peg | -
UDPGDr: UDPglucoseNAD+ oxidoreductase | Water + 2 Nicotinamide adenine dinucleotide + UDPglucose ⇌ 3 proton + 2 Nicotinamide adenine dinucleotide - reduced + UDP-D-glucuronate | cytosol | 1.1.1.22 | - | -

Genes: UGI_RS10040, UGI_RS15235, 1158517.3.1705_38.peg